AGORA2 Enterococcus faecium E2560: Purine catabolism
Organism: Enterococcus faecium E2560
7 reactions and 6 genes.

1. 5aizc decarboxylase (5AIZCDC), EC 4.1.1.21
   5-amino-1-(5-phospho-D-ribosyl)imidazole-4-carboxylate + proton → 5-amino-1-(5-phospho-D-ribosyl)imidazole + Carbon dioxide  (cytosol)
   Genes: (OM7_RS11480 and OM7_RS11475) or OM7_RS11475 or OM7_RS11480

2. Purine-Nucleoside Phosphorylase (Deoxyadenosine) (PUNP2), EC 2.4.2.1
   2-deoxyadenosine + hydrogenphosphate ⇌ 2-Deoxy-D-ribose 1-phosphate + Adenine  (cytosol)
   Genes: OM7_RS18980 or OM7_RS18985

3. Purine-Nucleoside Phosphorylase (Deoxyguanosine) (PUNP4), EC 2.4.2.1, 2.4.2.4
   Deoxyguanosine + hydrogenphosphate ⇌ 2-Deoxy-D-ribose 1-phosphate + Guanine  (cytosol)
   Genes: OM7_RS18985 or OM7_RS18980

4. Purine-Nucleoside Phosphorylase (Deoxyinosine) (PUNP6), EC 2.4.2.1, 2.4.2.4
   Deoxyinosine + hydrogenphosphate ⇌ 2-Deoxy-D-ribose 1-phosphate + Hypoxanthine  (cytosol)
   Genes: OM7_RS18980 or OM7_RS18985

5. Purine-Nucleoside Phosphorylase (Inosine) (PUNP5), EC 2.4.2.1, 2.4.2.15
   Inosine + hydrogenphosphate ⇌ Hypoxanthine + alpha-D-Ribose 1-phosphate  (cytosol)
   Genes: OM7_RS18980 or OM7_RS18985

6. Purine-Nucleoside Phosphorylase (Guanosine) (PUNP3), EC 2.4.2.1, 2.4.2.15
   Guanosine + hydrogenphosphate ⇌ Guanine + alpha-D-Ribose 1-phosphate  (cytosol)
   Genes: OM7_RS18980 or OM7_RS18985

7. xanthine phosphoribosyltransferase (XPPT), EC 2.4.2.22, 2.4.2.8
   5-Phospho-alpha-D-ribose 1-diphosphate + Xanthine → Diphosphate + Xanthosine 5-phosphate  (cytosol)
   Genes: OM7_RS19825 or OM7_RS11490